Cardiolipin Biosynthesis CL(14:0/18:2(9Z,11Z)/21:0/a-21:0) (PW202736)

Organism: Homo sapiens
Category: Metabolic

Summary:
Cardiolipin (CL) is an important component of the inner mitochondrial membrane where it constitutes about 20% of the total lipid composition. It is essential for the optimal function of numerous enzymes that are involved in mitochondrial energy metabolism (Wikipedia). Cardiolipin biosynthesis occurs mainly in the mitochondria, but there also exists an alternative synthesis route for CDP-diacylglycerol that takes place in the endoplasmic reticulum. This second route may supplement this pathway. All membrane-localized enzymes are coloured dark green in the image. First, dihydroxyacetone phosphate (or glycerone phosphate) from glycolysis is used by the cytosolic enzyme glycerol-3-phosphate dehydrogenase [NAD(+)] to synthesize sn-glycerol 3-phosphate. Second, the mitochondrial outer membrane enzyme glycerol-3-phosphate acyltransferase esterifies an acyl-group to the sn-1 position of sn-glycerol 3-phosphate to form 1-acyl-sn-glycerol 3-phosphate (lysophosphatidic acid or LPA). Third, the enzyme 1-acyl-sn-glycerol-3-phosphate acyltransferase converts LPA into phosphatidic acid (PA or 1,2-diacyl-sn-glycerol 3-phosphate) by esterifying an acyl-group to the sn-2 position of the glycerol backbone. PA is then transferred to the inner mitochondrial membrane to continue cardiolipin synthesis. Fourth, magnesium-dependent phosphatidate cytidylyltransferase catalyzes the conversion of PA into CDP-diacylglycerol. Fifth, CDP-diacylglycerol--glycerol-3-phosphate 3-phosphatidyltransferase synthesizes phosphatidylglycerophosphate (PGP). Sixth, phosphatidylglycerophosphatase and protein-tyrosine phosphatase dephosphorylates PGP to form phosphatidylglycerol (PG). Last, cardiolipin synthase catalyzes the synthesis of cardiolipin by transferring a phosphatidyl group from a second CDP-diacylglycerol to PG. It requires a divalent metal cation cofactor.

References:
PMID 16678169, PMID 21173190, PMID 22409430, PMID 18238778